One subsystem of AGORA2 Escherichia coli ATCC 700728, a genome-scale metabolic model of Escherichia coli ATCC 700728, version 2.01: 5 reactions and 6 genes.

reaction | equation | compartment | EC | gene rule | PMID
Dimethylallyltranstransferase | Dimethylallyl diphosphate + Isopentenyl diphosphate => Geranyl diphosphate + Diphosphate | cytosol | 2.5.1.1 | (BC33_RS20600 or WP_000347215.1) and (BC33_RS06175 or WP_001047341.1) and unknown genes | -
Geranyltranstransferase | Geranyl diphosphate + Isopentenyl diphosphate => Farnesyl diphosphate + Diphosphate | cytosol | 2.5.1.10 | ((BC33_RS20600 or WP_000347215.1) and (WP_001047341.1 or BC33_RS06175) and unknown genes or (BC33_RS20600 or WP_000347215.1) | -
Farnesyltranstransferase | Farnesyl diphosphate + Isopentenyl diphosphate => 2-trans,6-trans,10-trans-geranylgeranyl diphosphate(3-) + Diphosphate | cytosol | 2.5.1.29 | WP_001047341.1 or BC33_RS06175 | -
Farnesyltranstransferase (Trans, Trans, Cis-Geranylgeranyl Diphosphate-Generating) | Farnesyl diphosphate + Isopentenyl diphosphate => Diphosphate + trans,trans,cis-Geranylgeranyl diphosphate | cytosol | 2.5.1.- | BC33_RS22045 | -
Squalene epoxidase (nad[c]) | proton + Nicotinamide adenine dinucleotide - reduced + O2 + squalene => (S)-2,3-epoxysqualene + Water + Nicotinamide adenine dinucleotide | cytosol | - | WP_000649827.1 | -

Genes: BC33_RS20600, WP_000347215.1, BC33_RS06175, WP_001047341.1, BC33_RS22045, WP_000649827.1

Subsystem: Cholesterol metabolism